One subsystem of AGORA2 Lactobacillus ruminis ATCC 27782, a genome-scale metabolic model of Lactobacillus ruminis ATCC 27782, version 2.01: 6 reactions and 12 genes.
Reactions are grouped by the subsystem they have in other AGORA2 strains.

1. 3, 4-Dihydroxyphenylethyleneglycol:NAD+ Oxidoreductase, EC 1.1.1.1
   3,4-Dihydroxymandelaldehyde + H+ + NADH <-> 3,4-Dihydroxyphenylethyleneglycol + NAD+  (cytoplasm)
   Genes: LRC_RS08690 or LRC_RS03025 or adhE

2. 3-Maleylpyruvate cis-trans-isomerase
   Maleylpyruvate <-> 3-Fumarylpyruvate  (cytoplasm)
   Genes: LRC_RS05800

3. prephenate dehydrogenase, EC 1.3.1.12
   NAD+ + Prephenate -> 3-(4-hydroxyphenyl)pyruvate + CO2 + NADH  (cytoplasm)
   Genes: 1069534.5.2029_15.peg

4. Tyrosine Transaminase, EC 2.6.1.1, 2.6.1.5, 2.6.1.57, 2.6.1.9
   2-Oxoglutarate + L-tyrosine <-> 3-(4-hydroxyphenyl)pyruvate + L-glutamate  (cytoplasm)
   Genes: 1069534.5.1012_18.peg or 1069534.5.1859_21.peg or 1069534.5.739_20.peg or 1069534.5.985_21.peg

5. PrephenateNADP+ oxidoreductase(decarboxylating), EC 1.3.1.13
   NADP+ + Prephenate -> 3-(4-hydroxyphenyl)pyruvate + CO2 + NADPH  (cytoplasm)
   Genes: LRC_RS09740 or LRC_RS09740

6. ATP:[protein]-L-tyrosine O-phosphotransferase (receptor-type)
   ATP + H+ + Protein tyrosine <-> Protein Tyrosine Phosphate + ADP  (cytoplasm)
   Genes: LRC_RS09405 or WP_014074091.1

Subsystem: Tyrosine metabolism